Model Exported from COBRA Toolbox (hongzhonglu/yeast_GEM_multi_omics_analysis): Biosynthesis of unsaturated fatty acids
Organism: Saccharomyces cerevisiae S288C
20 reactions and 5 genes.

reaction | equation | compartment | EC | gene rule | PMID
r_0847: peroxisomal acyl-CoA thioesterase | H2O + palmitoyl-CoA -> coenzyme A + H+ + palmitate | cytoplasm | - | TES1 | -
r_2154: elongase I (3-oxotetradecanoyl-CoA) | lauroyl-CoA + malonyl-CoA + H+ -> carbon dioxide + coenzyme A + 3-oxotetradecanoyl-CoA | cytoplasm | - | ELO1 | -
r_2161: B-ketoacyl-CoA reductase ((S)-3-hydroxytetradecanoyl-CoA) | H+ + 3-oxotetradecanoyl-CoA + NADPH -> NADP(+) + (S)-3-hydroxytetradecanoyl-CoA | cytoplasm | - | IFA38 | -
r_2163: B-ketoacyl-CoA reductase (3-hydroxyoctadecanoyl-CoA) | H+ + 3-oxooctadecanoyl-CoA + NADPH -> NADP(+) + 3-hydroxyoctadecanoyl-CoA | cytoplasm | - | IFA38 | -
r_2164: B-ketoacyl-CoA reductase (3-hydroxyicosanoyl-CoA) | H+ + 3-oxoicosanoyl-CoA + NADPH -> NADP(+) + 3-hydroxyicosanoyl-CoA | cytoplasm | - | IFA38 | -
r_2165: B-ketoacyl-CoA reductase (3-hydroxydocosanoyl-CoA) | H+ + 3-oxodocosanoyl-CoA + NADPH -> NADP(+) + 3-hydroxydocosanoyl-CoA | cytoplasm | - | IFA38 | -
r_2166: B-ketoacyl-CoA reductase (3-hydroxytetracosanoyl-CoA) | H+ + 3-oxotetracosanoyl-CoA + NADPH -> NADP(+) + 3-hydroxytetracosanoyl-CoA | cytoplasm | - | IFA38 | -
r_2167: B-ketoacyl-CoA reductase ((S)-3-hydroxyhexacosanoyl-CoA) | H+ + 3-oxohexacosanoyl-CoA + NADPH -> NADP(+) + (S)-3-hydroxyhexacosanoyl-CoA | cytoplasm | - | IFA38 | -
r_2175: trans-2-enoyl-CoA reductase (n-C14:0CoA) | H+ + NADPH + trans-tetradec-2-enoyl-CoA -> myristoyl-CoA + NADP(+) | cytoplasm | - | TSC13 | -
r_2155: elongase I (3-oxopalmitoyl-CoA) | malonyl-CoA + H+ + myristoyl-CoA -> carbon dioxide + coenzyme A + 3-oxopalmitoyl-CoA | cytoplasm | - | ELO1 | -
r_2162: B-ketoacyl-CoA reductase ((S)-3-hydroxypalmitoyl-CoA) | H+ + 3-oxopalmitoyl-CoA + NADPH -> NADP(+) + (S)-3-hydroxypalmitoyl-CoA | cytoplasm | - | IFA38 | -
r_2176: trans-2-enoyl-CoA reductase (n-C16:0CoA) | H+ + NADPH + trans-hexadec-2-enoyl-CoA -> palmitoyl-CoA + NADP(+) | cytoplasm | - | TSC13 | -
r_2182: palmitoyl-CoA desaturase (n-C16:0CoA -> n-C16:1CoA), ER membrane | H+ + palmitoyl-CoA + oxygen + NADH -> 2 H2O + palmitoleoyl-CoA(4-) + NAD | cytoplasm | - | OLE1 | -
r_2177: trans-2-enoyl-CoA reductase (n-C18:0CoA) | H+ + NADPH + trans-octadec-2-enoyl-CoA -> stearoyl-CoA + NADP(+) | cytoplasm | - | TSC13 | -
r_2183: stearoyl-CoA desaturase (n-C18:0CoA -> n-C18:1CoA), ER membrane | H+ + stearoyl-CoA + oxygen + NADH -> 2 H2O + NAD + oleoyl-CoA | cytoplasm | - | OLE1 | -
r_2178: trans-2-enoyl-CoA reductase (n-C20:0CoA) | H+ + NADPH + trans-icos-2-enoyl-CoA -> icosanoyl-CoA + NADP(+) | cytoplasm | - | TSC13 | -
r_2179: trans-2-enoyl-CoA reductase (n-C22:0CoA) | H+ + NADPH + trans-docos-2-enoyl-CoA -> docosanoyl-CoA + NADP(+) | cytoplasm | - | TSC13 | -
r_2180: trans-2-enoyl-CoA reductase (n-C24:0CoA) | H+ + NADPH + trans-tetracos-2-enoyl-CoA -> tetracosanoyl-CoA + NADP(+) | cytoplasm | - | TSC13 | -
r_2181: trans-2-enoyl-CoA reductase (n-C26:0CoA) | H+ + NADPH + trans-hexacos-2-enoyl-CoA -> NADP(+) + hexacosanoyl-CoA | cytoplasm | - | TSC13 | -
r_4583: palmitoyl-CoA hydrolase | H2O + trans-2,cis-9-octadecadienoyl-CoA -> coenzyme A + H+ + (9Z,12Z)-octadecadienoate | cytoplasm | - | - | -